AGORA2 Helicobacter pylori NAK7: Heme synthesis
Organism: Helicobacter pylori NAK7
8 reactions and 8 genes.
Reactions are grouped by the subsystem they have in other AGORA2 strains.

1. Ferrochelatase, Cytosol (FCLTc)
   Fe2+ + Protoporphyrin => 2 H+ + Protoheme  (cytoplasm)
   Genes: H047_RS0105900
   MetaNetX MNXR70157

2. glutamate-1-semialdehyde aminotransferase (G1SAT), EC 5.4.3.8
   L-Glutamate 1-semialdehyde <=> 5-Amino-4-oxopentanoate  (cytoplasm)
   Genes: H047_RS0102890
   MetaNetX MNXR2422

3. Porphobilinogen Synthase (PPBNGS), EC 4.2.1.24
   2 5-Amino-4-oxopentanoate => 2 H2O + H+ + Porphobilinogen  (cytoplasm)
   Genes: H047_RS0100835
   Rhea 24067; KEGG R00036; MetaNetX MNXR103095

4. Hydroxymethylbilane Synthase (HMBS), EC 2.5.1.61, 4.3.1.8
   H2O + 4 Porphobilinogen => Hydroxymethylbilane + 4 Ammonium  (cytoplasm)
   Genes: H047_RS0102540
   Rhea 13188; KEGG R00084; MetaNetX MNXR100658

5. Uroporphyrinogen-Iii Synthase (UPP3S), EC 4.2.1.75
   Hydroxymethylbilane => H2O + Uroporphyrinogen III  (cytoplasm)
   Genes: H047_RS0108115 or WP_024112906.1
   KEGG R03165; MetaNetX MNXR105139

6. Uroporphyrinogen Decarboxylase (Uroporphyrinogen Iii) (UPPDC1), EC 4.1.1.37
   4 H+ + Uroporphyrinogen III => 4 CO2 + Coproporphyrinogen III  (cytoplasm)
   Genes: H047_RS0105205
   KEGG R03197; MetaNetX MNXR105140

7. Coproporphyrinogen Oxidase (O2 Required) (CPPPGO), EC 1.3.3.3
   Coproporphyrinogen III + 2 H+ + O2 => 2 CO2 + 2 H2O + Protoporphyrinogen IX  (cytoplasm)
   Genes: H047_RS0108125
   Rhea 18260; KEGG R03220; MetaNetX MNXR96880

8. uroporphyrinogen decarboxylase (uroporphyrinogen I) (UPPDC2b), EC 4.1.1.37
   UroporphyrinogenI + 4 H+ => 4 CO2 + Coproporphyrinogen I  (cytoplasm)
   Genes: H047_RS0105205
   MetaNetX MNXR5289

Genes: H047_RS0108125, H047_RS0105900, H047_RS0102890, H047_RS0102540, H047_RS0100835, H047_RS0108115, WP_024112906.1, H047_RS0105205